Reactions with no subsystem in an organism or community that the file does not name (part 3 of 7)
Subsystem of bin_041 (David-Lee86/min-com-choc), a genome-scale metabolic model of an organism or community that the file does not name. It holds 1145 reactions and 1294 genes.

- S-adenosyl-L-methionine + 5-amino-1-(5-phospho-β-D-ribosyl)imidazole → 4-amino-2-methyl-5-(phosphooxymethyl)pyrimidine + 5'-deoxyadenosine + L-methionine + formate + carbon monoxide + 3 H+ in the cytosol. 5-amino-1-(5-phospho-D-ribosyl)imidazole formate-lyase (decarboxylating, 4-amino-2-methyl-5-phosphomethylpyrimidine-forming), encoded by (bin_041_contig821_590_760_-) or (bin_041_contig821_342_581_-) or (bin_041_contig821_1_165_-).
- a [protein] N-terminal-formyl-L-methionine + H2O ⇌ an N-terminal L-methionyl-[protein] + formate in the cytosol. Formyl-L-methionyl peptide amidohydrolase, encoded by (bin_041_contig355_3594_4154_-) or (bin_041_contig147_1510_2082_-).
- H2O + N,N-Dimethylformamide ⇌ dimethylamine + formate in the cytosol. N,N-Dimethylformamide amidohydrolase, encoded by bin_041_contig874_1895_2350_+.
- UDP-N-acetyl-α-D-mannosamine + 2 NAD+ + H2O ⇌ UDP-N-acetyl-α-D-mannosaminuronate + 2 NADH + 3 H+ in the cytosol. UDPMANNACADEHYDROG-RXN, encoded by bin_041_contig607_1_243_+.
- β-1,2-D-mannobiose + phosphate ⇌ D-Mannose + α-D-mannose 1-phosphate in the cytosol. RXN-17501, encoded by bin_041_contig284_4414_5280_+.
- aldehydo-D-mannose ⇌ D-Mannose in the cytosol. RXN-14500, no gene assigned.
- a (1→2)-β-D-mannan oligosaccharide + phosphate ⇌ a (1→2)-β-D-mannan oligosaccharide + α-D-mannose 1-phosphate in the cytosol. RXN-17502, encoded by bin_041_contig284_4414_5280_+.
- UDP-N-acetyl-α-D-glucosamine + Man3(GlcNAc)4-[protein] → a {β-D-GlcNAc-(1→2)-α-D-Man-(1→3)-[β-D-GlcNAc-(1→2)-α-D-Man-(1→6)]-[β-D-GlcNAc-(1→4)]-β-D-Man-(1→4)-β-D-GlcNAc-(1→4)-β-D-GlcNAc}-N-Asn-[protein] + UDP + H+ in the cytosol. 2.4.1.144-RXN, encoded by (bin_041_contig1274_1229_2311_-) or (bin_041_contig1274_2296_2739_-).
- 4-methyl-3-oxoadipate-enol-lactone + H2O → 4-methyl-3-oxoadipate + H+ in the cytosol. R09226, encoded by (bin_041_contig321_6969_7274_-) or (bin_041_contig284_108_248_-) or (bin_041_contig321_7359_7523_-).
- α-amylose → amylopectin in the cytosol. RXN-14372, encoded by (bin_041_contig270_988_1722_-) or (bin_041_contig270_266_988_-) or (bin_041_contig1268_4487_5698_+) or (bin_041_contig1268_5626_6255_+) or (bin_041_contig270_1_276_-).
- aminomalonate + H+ → glycine + CO2 in the cytosol. RXN-19770, encoded by (bin_041_contig27_5185_5751_-) or (bin_041_contig27_4163_5167_-).
- a glucosylated glycogenin ⇌ a glycogen in the cytosol. 1,4-alpha-glucan branching enzyme, encoded by (bin_041_contig270_988_1722_-) or (bin_041_contig270_266_988_-) or (bin_041_contig1268_4487_5698_+) or (bin_041_contig1268_5626_6255_+) or (bin_041_contig270_1_276_-).
- a glycogen + H2O → a maltodextrin in the cytosol. RXN-4301, encoded by (bin_041_contig1268_1433_2398_-) or (bin_041_contig1268_279_1376_-).
- a maltodextrin ⇌ a maltooligosyl-trehalose in the cytosol. (1->4)-alpha-D-glucan 1-alpha-D-glucosylmutase, encoded by (bin_041_contig585_2852_3430_+) or (bin_041_contig585_3445_3633_+) or (bin_041_contig585_1697_2002_+) or (bin_041_contig585_2145_2804_+).
- a maltodextrin + D-glucopyranose ⇌ a maltodextrin + maltose in the cytosol. 4-α-glucosyltransferase, encoded by (bin_041_contig585_393_599_+) or (bin_041_contig585_1104_1406_+) or (bin_041_contig585_1_378_+) or (bin_041_contig585_653_814_+) or (bin_041_contig585_826_1209_+).
- a plant soluble heteroglycan + D-glucopyranose ⇌ a plant soluble heteroglycan + maltose in the cytosol. RXN-14354, encoded by (bin_041_contig585_393_599_+) or (bin_041_contig585_1104_1406_+) or (bin_041_contig585_1_378_+) or (bin_041_contig585_653_814_+) or (bin_041_contig585_826_1209_+).
- maltohexaose + D-glucopyranose ⇌ maltopentaose + maltose in the cytosol. Amylomaltase (maltopentaose), encoded by (bin_041_contig585_393_599_+) or (bin_041_contig585_1104_1406_+) or (bin_041_contig585_1_378_+) or (bin_041_contig585_653_814_+) or (bin_041_contig585_826_1209_+).
- maltopentaose + D-glucopyranose ⇌ maltotetraose + maltose in the cytosol. Amylomaltase (maltotetraose), encoded by (bin_041_contig585_393_599_+) or (bin_041_contig585_1104_1406_+) or (bin_041_contig585_1_378_+) or (bin_041_contig585_653_814_+) or (bin_041_contig585_826_1209_+).
- maltotetraose + D-glucopyranose ⇌ maltotriose + maltose in the cytosol. Amylomaltase (maltotriose), encoded by (bin_041_contig585_393_599_+) or (bin_041_contig585_1104_1406_+) or (bin_041_contig585_1_378_+) or (bin_041_contig585_653_814_+) or (bin_041_contig585_826_1209_+).
- maltose + H2O → 2 D-glucopyranose in the cytosol. alpha-glucosidase, encoded by (bin_041_contig1006_704_982_+) or (bin_041_contig1010_2978_4237_+) or (bin_041_contig1006_1607_1906_+) or (bin_041_contig1006_1406_1540_+) or (bin_041_contig1296_496_2415_-) or (bin_041_contig371_482_3307_-) or (bin_041_contig1296_2_412_-).
- a glucan + maltotriose ⇌ a glucan + D-glucopyranose in the cytosol. RXN-12391, encoded by (bin_041_contig585_393_599_+) or (bin_041_contig585_1104_1406_+) or (bin_041_contig585_1_378_+) or (bin_041_contig585_653_814_+) or (bin_041_contig585_826_1209_+).
- maltotriose + H2O → maltose + D-glucopyranose in the cytosol. alpha-glucosidase, encoded by (bin_041_contig1006_704_982_+) or (bin_041_contig1010_2978_4237_+) or (bin_041_contig1006_1607_1906_+) or (bin_041_contig1006_1406_1540_+) or (bin_041_contig1296_496_2415_-) or (bin_041_contig371_482_3307_-) or (bin_041_contig1296_2_412_-).
- maltopentaose + H2O → maltotetraose + D-glucopyranose in the cytosol. alpha-glucosidase, encoded by (bin_041_contig1006_704_982_+) or (bin_041_contig1010_2978_4237_+) or (bin_041_contig1006_1607_1906_+) or (bin_041_contig1006_1406_1540_+) or (bin_041_contig1296_496_2415_-) or (bin_041_contig371_482_3307_-) or (bin_041_contig1296_2_412_-).
- a glycogen + H2O → a glycogen + D-glucopyranose in the cytosol. 3.2.1.3-RXN, encoded by (bin_041_contig949_1252_1743_-) or (bin_041_contig949_2862_3551_-) or (bin_041_contig949_2201_2731_-) or (bin_041_contig50_3584_5314_-) or (bin_041_contig949_1749_1940_-).
- a 3-oxoacyl-CoA + CoA → an acyl-CoA + acetyl-CoA in the cytosol. acetyl-CoA C-acyltransferase, encoded by (bin_041_contig430_1830_2090_-) or (bin_041_contig430_1255_1716_-) or (bin_041_contig430_2114_2449_-).
- H2O + a protein → 2 a peptide + 2 H+ in the cytosol. 3.4.21.92-RXN, encoded by (bin_041_contig596_788_1186_+) or (bin_041_contig922_429_1190_-).
- a protein + H2O → 2 a peptide + 2 H+ in the cytosol. 3.4.21.92-RXN, encoded by (bin_041_contig591_1343_1909_+) or (bin_041_contig591_1969_2235_+) or (bin_041_contig696_2729_3766_+).
- an exposed unphosphorylated, (α-1,6)-branched malto-oligosaccharide tail on amylopectin + H2O → amylopectin + a linear malto-oligosaccharide in the cytosol. RXN-12280, encoded by (bin_041_contig1268_1433_2398_-) or (bin_041_contig1268_279_1376_-).
- a 1-acyl-2-arachidonoyl-phosphatidylcholine + H2O → a 1-acyl-2-arachidonoyl-sn-glycerol 3-phosphate + choline + H+ in the cytosol. RXN-20531, encoded by (bin_041_contig626_2_1462_-) or (bin_041_contig858_3099_3569_-) or (bin_041_contig858_3581_3847_-) or (bin_041_contig858_501_2966_-).
- a 1-acyl-2-arachidonoyl-sn-glycerol 3-phosphate + H2O → an 1-acyl-2-arachidonoyl-sn-glycerol + phosphate in the cytosol. RXN-20535, encoded by (bin_041_contig875_2438_2893_+) or (bin_041_contig871_2_721_-) or (bin_041_contig875_3064_3345_+).
- choline + ATP ⇌ H+ + phosphocholine + ADP in the cytosol. ATP:choline phosphotransferase, encoded by bin_041_contig789_1_594_+.
- a (1,4)-α-glucan containing a (1→6)-α-D-glucan branch + H2O → 2 a (1→4)-α-D-glucan in the cytosol. RXN-12384, encoded by (bin_041_contig1268_1433_2398_-) or (bin_041_contig1268_279_1376_-).
- a (1→4)-α-D-glucan → starch in the cytosol. (1->4)-alpha-D-glucan:(1->4)-alpha-D-glucan 6-alpha-D-[(1->4)-alpha-D-glucano]-transferase, encoded by (bin_041_contig270_988_1722_-) or (bin_041_contig270_266_988_-) or (bin_041_contig1268_4487_5698_+) or (bin_041_contig1268_5626_6255_+) or (bin_041_contig270_1_276_-).
- a (1→4)-α-D-glucan → a glycogen in the cytosol. (1->4)-alpha-D-glucan:(1->4)-alpha-D-glucan 6-alpha-D-[(1->4)-alpha-D-glucano]-transferase, encoded by (bin_041_contig270_988_1722_-) or (bin_041_contig270_266_988_-) or (bin_041_contig1268_4487_5698_+) or (bin_041_contig1268_5626_6255_+) or (bin_041_contig270_1_276_-).
- a (1→4)-α-D-glucan → a (1,6)-α-D-glucosyl-(1,4)-α-glucan in the cytosol. RXN-14371, encoded by (bin_041_contig270_988_1722_-) or (bin_041_contig270_266_988_-) or (bin_041_contig1268_4487_5698_+) or (bin_041_contig1268_5626_6255_+) or (bin_041_contig270_1_276_-).
- a (1,6)-α-D-glucosyl-(1,4)-α-glucan + H2O → a malto-oligosaccharide + a (1,6)-α-D-glucosyl-(1,4)-α-glucan in the cytosol. RXN-14380, encoded by (bin_041_contig1268_1433_2398_-) or (bin_041_contig1268_279_1376_-).
- a (1→4)-α-D-glucan → a GlgE-glycogen in the cytosol. RXN-18777, encoded by (bin_041_contig270_988_1722_-) or (bin_041_contig270_266_988_-) or (bin_041_contig1268_4487_5698_+) or (bin_041_contig1268_5626_6255_+) or (bin_041_contig270_1_276_-).
- ADP-α-D-glucose + a (1→4)-α-D-glucan ⇌ ADP + a (1→4)-α-D-glucan in the cytosol. ADP-glucose:1,4-alpha-D-glucan 4-alpha-D-glucosyltransferase, encoded by (bin_041_contig270_2125_3285_-) or (bin_041_contig270_1772_2362_-) or (bin_041_contig949_3_665_+) or (bin_041_contig949_722_1240_+) or (bin_041_contig1268_2628_4265_+).
- a (1→4)-α-D-glucan + H2O → a (1→4)-α-D-glucan + D-glucopyranose in the cytosol. alpha-glucosidase, encoded by (bin_041_contig1006_704_982_+) or (bin_041_contig1010_2978_4237_+) or (bin_041_contig1006_1607_1906_+) or (bin_041_contig1006_1406_1540_+) or (bin_041_contig1296_496_2415_-) or (bin_041_contig371_482_3307_-) or (bin_041_contig1296_2_412_-).
- ATP [cytosol] + H2O [cytosol] + Na+ [cytosol] → ADP [cytosol] + phosphate [cytosol] + Na+ [extracellular] + H+ [cytosol]. sodium transport out via ABC system, encoded by (bin_041_contig816_1838_2083_-) or (bin_041_contig816_2161_2580_-).
- a protein + H2O → 2 a peptide + 2 H+ in the cytosol. endopeptidase, encoded by (bin_041_contig862_3036_3944_+) or (bin_041_contig1007_3768_4079_+) or (bin_041_contig1167_1815_2186_+) or (bin_041_contig591_1343_1909_+) or (bin_041_contig862_1831_2136_+) or (bin_041_contig862_4013_4858_-) or (bin_041_contig428_5800_6081_-) or (bin_041_contig1267_1455_1715_-) or (bin_041_contig1267_1899_2363_-) or (bin_041_contig777_1277_1513_+) or (bin_041_contig137_5358_5525_+) or (bin_041_contig1222_847_1197_-) or (bin_041_contig739_551_982_+) or (bin_041_contig862_2276_3001_+) or (bin_041_contig143_2036_2341_+) or (bin_041_contig1167_1018_1980_+) or (bin_041_contig696_2729_3766_+) or (bin_041_contig428_5253_5594_-) or (bin_041_contig777_459_911_+) or (bin_041_contig159_4246_5229_-) or (bin_041_contig1011_3595_3876_-) or (bin_041_contig137_5026_5355_+) or (bin_041_contig159_5247_6089_-) or (bin_041_contig591_1969_2235_+) or (bin_041_contig1090_3_365_-) or (bin_041_contig138_458_856_-) or (bin_041_contig862_607_1023_+).
- S-adenosyl-L-methionine + a cytosine in DNA → S-adenosyl-L-homocysteine + an N4-methylcytosine in DNA + H+ in the cytosol. DNA[cytosine-N4]methyltransferase, encoded by (bin_041_contig268_2352_2696_+) or (bin_041_contig268_2800_3672_+).
- 2'-(5''-triphospho-α-D-ribosyl)-3'-dephospho-CoA + an apo [citrate-lyase acyl-carrier protein] → a holo [citrate lyase acyl-carrier protein] + diphosphate in the cytosol. 2'-(5''-phosphoribosyl)-3'-dephospho-CoA transferase, encoded by bin_041_contig9_2717_3040_+.
- phenylacetyl-CoA + isopenicillin N + H2O → CoA + penicillin G + L-2-aminoadipate + H+ in the cytosol. Acyl-CoA:isopenicillin N N-acyltransferase, encoded by (bin_041_contig628_2781_3056_-) or (bin_041_contig628_2285_2587_-).
- a uridine55 in tRNA → a pseudouridine55 in tRNA in the cytosol. Pus10, encoded by (bin_041_contig587_3198_3407_-) or (bin_041_contig587_2721_3026_-).
- a peptide with an N-terminal Xaa-L-proline + H2O → a proteinogenic amino acid + a peptide with an N-terminal L-proline + H+ in the cytosol. 3.4.11.1-RXN, encoded by (bin_041_contig500_4409_5146_-) or (bin_041_contig456_897_1256_-).
- a peptide with an N-terminal L-proline + H2O → L-proline + a peptide in the cytosol. Pro-X aminopeptidase, encoded by bin_041_contig321_7671_7928_-.
- S-adenosyl-L-methionine + (E)-caffeoyl-CoA → H+ + feruloyl-CoA + S-adenosyl-L-homocysteine in the cytosol. S-Adenosyl-L-methionine:caffeoyl-CoA 3-O-methyltransferase, encoded by bin_041_contig99_3546_3779_-.
- roseoflavin + ATP → roseoflavin 5'-phosphate + ADP + H+ in the cytosol. RXN-18510, encoded by bin_041_contig587_1890_2708_-.
- roseoflavin 5'-phosphate + ATP + H+ → roseoflavin adenine dinucleotide + diphosphate in the cytosol. RXN-18511, encoded by bin_041_contig587_1890_2708_-.
- S-adenosyl-L-methionine + avenanthramide C → avenanthramide B + S-adenosyl-L-homocysteine + H+ in the cytosol. RXN-21514, encoded by bin_041_contig99_3546_3779_-.
- spermidine + an [eIF5A-precursor]-lysine → an [eIF5A-precursor]-deoxyhypusine + propane-1,3-diamine + H+ in the cytosol. [eIF5A-precursor]-lysine:spermidine 4-aminobutyltransferase (propane-1,3-diamine-forming), encoded by (bin_041_contig454_3811_4257_+) or (bin_041_contig454_4412_4783_+).
- a 5'-triphospho-purine-[mRNA] + H2O → a diphospho-5'-purine-3'-[mRNA] + phosphate + H+ in the cytosol. polynucleotide 5'-phosphatase, encoded by bin_041_contig1104_2673_4460_+.
- β-D-glucosyl-(1↔1')-N-hexadecanoylsphinganine + H2O → N-(hexadecanoyl)-sphinganine + Galactose in the cytosol. RXN-22897, encoded by (bin_041_contig807_4018_4188_+) or (bin_041_contig807_4507_4809_+).
- aldehydo-D-galactose ⇌ Galactose in the cytosol. RXN-14409, no gene assigned.
- S-methyl-5'-thioadenosine + H2O → 5-(methylsulfanyl)-D-ribose + adenine in the cytosol. Methylthioadenosine methylthioribohydrolase, encoded by bin_041_contig1072_1625_2284_-.
- a 1-phosphatidyl-1D-myo-inositol → a 1,2-diacyl-sn-glycerol + D-myo-inositol 1,2-cyclic phosphate in the cytosol. 1-phosphatidyl-1D-myo-inositol 1,2-diacyl-sn-glycerol-lyase (1D-myo-inositol-1,2-cyclic-phosphate-forming), encoded by bin_041_contig261_170_577_+.
- 2 a ferrihemoglobin + NADH ⇌ 2 a ferrohemoglobin + NAD+ + H+ in the cytosol. RXN-11195, encoded by (bin_041_contig617_4964_5551_+) or (bin_041_contig1187_2782_3534_+) or (bin_041_contig617_4586_4750_+) or (bin_041_contig1019_2_229_-) or (bin_041_contig85_1399_1818_+).
- a uridine32 in tRNA → a pseudouridine32 in tRNA in the cytosol. Pus9p, encoded by (bin_041_contig259_3815_4402_+) or (bin_041_contig259_2910_3773_+).
- 2 GTP → cyclic di-3',5'-guanylate + 2 diphosphate in the cytosol. rxn07846, encoded by (bin_041_contig848_433_576_-) or (bin_041_contig448_1269_2000_-).
- β-D-glucosyl-N-hexadecanoylsphingosine + H2O → N-hexadecanoylsphingosine + D-glucopyranose in the cytosol. RXN-22895, encoded by (bin_041_contig807_4018_4188_+) or (bin_041_contig807_4507_4809_+).
- D-sorbitol + NADP+ ⇌ keto-L-sorbose + NADPH + H+ in the cytosol. D-glucitol:NADP+ oxidoreductase, encoded by (bin_041_contig444_3662_3913_-) or (bin_041_contig444_3992_4240_-) or (bin_041_contig444_4302_4589_-).
- keto-L-sorbose ⇌ L-sorbopyranose in the cytosol. RXN-14811, no gene assigned.
- L-iditol + NAD+ ⇌ keto-L-sorbose + NADH + H+ in the cytosol. L-iditol:NAD+ 2-oxidoreductase, encoded by (bin_041_contig567_2900_3247_-) or (bin_041_contig567_2680_2886_-) or (bin_041_contig567_2186_2497_-) or (bin_041_contig567_1577_1819_-) or (bin_041_contig567_1121_1453_-) or (bin_041_contig444_226_648_-) or (bin_041_contig567_1890_2153_-).
- an α-limit dextrin ⇌ a α-limit dextrin with short branches in the cytosol. (1->4)-alpha-D-glucan:(1->4)-alpha-D-glucan 4-alpha-D-glycosyltransferase, encoded by (bin_041_contig585_393_599_+) or (bin_041_contig585_1104_1406_+) or (bin_041_contig585_1_378_+) or (bin_041_contig585_653_814_+) or (bin_041_contig585_826_1209_+).
- D-myo-inositol (1,3,4,5)-tetrakisphosphate + H2O → D-myo-inositol (1,3,4)-trisphosphate + phosphate in the cytosol. D-myo-Inositol 1,3,4,5-tetrakisphosphate 5-phosphohydrolase, encoded by (bin_041_contig259_2246_2455_+) or (bin_041_contig259_2603_2776_+) or (bin_041_contig259_1797_2258_+).
- D-myo-inositol (1,3,4)-trisphosphate + H2O → D-myo-inositol (3,4)-bisphosphate + phosphate in the cytosol. inositol-1,4-bisphosphate 1-phosphatase, encoded by bin_041_contig1262_3658_4761_+.
- 2 ATP + 2 cob(II)alamin-[CblC-CblD complex] + a [reduced flavoprotein] + 2 an apo-["base-off/His-on" B12-enzyme] → 2 a holo-["base-off/His-on" B12-enzyme] + 2 triphosphate + an [oxidized flavoprotein] + 2 a [cyanocobalamin reductase CblC] + 2 a [cobalamin trafficking protein CblD] in the cytosol. RXN-19368, encoded by bin_041_contig1254_5505_6281_-.
- 7,8-dihydroneopterin 3'-triphosphate + H2O ⇌ 6-carboxy-5,6,7,8-tetrahydropterin + acetaldehyde + triphosphate + 2 H+ in the cytosol. 6-carboxytetrahydropterin synthase, encoded by bin_041_contig863_5883_6260_-.
- ethanolamine ⇌ ammonium + acetaldehyde in the cytosol. Ethanolamine ammonia-lyase, encoded by (bin_041_contig987_2084_2440_+) or (bin_041_contig987_2450_2749_+) or (bin_041_contig987_676_1968_+).
- ethanol + NADP+ ⇌ acetaldehyde + NADPH + H+ in the cytosol. Ethanol:NADP+ oxidoreductase, encoded by (bin_041_contig984_316_732_+) or (bin_041_contig984_771_971_+) or (bin_041_contig984_2_283_+).
- cobalt-precorrin-5A + H2O ⇌ H+ + cobalt-precorrin-5B + acetaldehyde in the cytosol. rxn07586, encoded by (bin_041_contig42_1382_1540_-) or (bin_041_contig42_511_921_-) or (bin_041_contig42_918_1385_-).
- ethanol + a ubiquinone ⇌ acetaldehyde + a ubiquinol in the cytosol. alcohol dehydrogenase (quinone), encoded by (bin_041_contig219_3548_4231_+) or (bin_041_contig100_8544_9170_+) or (bin_041_contig219_2607_3422_+) or (bin_041_contig100_9143_10453_+) or (bin_041_contig219_4335_4712_+).
- 2 a ubiquinol [cytosol] + dioxygen [cytosol] + 8 H+ [cytosol] → 2 a ubiquinone [cytosol] + 8 H+ [extracellular] + 2 H2O [cytosol]. RXN-21817, encoded by (bin_041_contig100_4174_5118_-) or (bin_041_contig100_5264_6187_-) or (bin_041_contig100_3267_4202_-).
- a ubiquinone + 2 H+ + 2 e- → a ubiquinol in the cytosol. RXN0-5244, no gene assigned.
- dioxygen [cytosol] + 5 H+ [cytosol] + 2 a ubiquinol [cytosol] → 2 H2O [cytosol] + 2 a ubiquinone [cytosol] + 5 H+ [extracellular]. cytochrome oxidase bd, encoded by (bin_041_contig100_4174_5118_-) or (bin_041_contig100_5264_6187_-) or (bin_041_contig100_3267_4202_-).
- 2 a reduced cytochrome cm552 [extracellular] + a ubiquinone [cytosol] + 2 H+ [cytosol] → 2 an oxidized cytochrome cm552 [extracellular] + a ubiquinol [cytosol]. RXN-21454, no gene assigned.
- an oxidized cytochrome cm552 [extracellular] + e- [cytosol] → a reduced cytochrome cm552 [extracellular]. RXN-21453, no gene assigned.
- a ubiquinol [cytosol] + 2 an oxidized [NapC protein] [extracellular] → a ubiquinone [cytosol] + 2 H+ [extracellular] + 2 a reduced [NapC protein] [extracellular]. ubiquinol-cytochrome-c reductase, encoded by (bin_041_contig889_251_460_+) or (bin_041_contig1039_3369_3500_-) or (bin_041_contig889_3315_3539_+) or (bin_041_contig1264_3283_3414_+).
- 2 an oxidized CycA1 cytochrome [extracellular] + a ubiquinol [cytosol] ⇌ 2 a reduced CycA1 cytochrome [extracellular] + a ubiquinone [cytosol] + 2 H+ [cytosol]. ubiquinol-cytochrome-c reductase, encoded by (bin_041_contig889_251_460_+) or (bin_041_contig1039_3369_3500_-) or (bin_041_contig889_3315_3539_+) or (bin_041_contig1264_3283_3414_+).
- a ubiquinone [cytosol] + 2 H+ [extracellular] + 2 e- [cytosol] → a ubiquinol [cytosol]. RXN0-5244, no gene assigned.
- H+ + 6-carboxy-5,6,7,8-tetrahydropterin ⇌ 7-carboxy-7-deazaguanine + ammonium in the cytosol. 7-carboxy-7-deazaguanine synthase, encoded by bin_041_contig655_3515_3934_+.
- 7-carboxy-7-deazaguanine + ammonium + ATP → H+ + preQ0 + ADP + phosphate + H2O in the cytosol. 7-carboxy-7-carbaguanine:ammonia ligase (ADP-forming), encoded by (bin_041_contig863_6858_7049_-) or (bin_041_contig863_6404_6808_-) or (bin_041_contig917_2160_2822_+) or (bin_041_contig655_2849_3325_+).
- adenosylcob(III)alamin-[corrinoid adenosyltranferase] + an apo-["base-off/His-on" B12-enzyme] + H+ → a holo-["base-off/His-on" B12-enzyme] + a in the cytosol. RXN-19365, no gene assigned.
- cob(II)inamide + a → [corrinoid adenosyltranferase]-cob(II)inamide in the cytosol. RXN-19342, no gene assigned.
- a [reduced flavoprotein] + 2 [corrinoid adenosyltranferase]-cob(II)inamide → an [oxidized flavoprotein] + 2 H+ + 2 [corrinoid adenosyltranferase]-cob(I)inamide in the cytosol. RXN-19338, no gene assigned.
- 2 ATP + 2 [corrinoid adenosyltranferase]-cob(I)inamide → 2 adenosylcobinamide + 2 triphosphate + 2 a in the cytosol. RXN-19343, no gene assigned.
- cob(II)yrinate a,c-diamide + a → cob(II)yrinate a,c-diamide-[corrinoid adenosyltranferase] in the cytosol. RXN-19344, no gene assigned.
- a [reduced flavoprotein] + 2 cob(II)yrinate a,c-diamide-[corrinoid adenosyltranferase] → an [oxidized flavoprotein] + 2 cob(I)yrinate a,c-diamide-[corrinoid adenosyltranferase] + 2 H+ in the cytosol. cob(II)yrinic acid-a,c-diamide:FMN oxidoreductase, no gene assigned.
- 2 ATP + 2 cob(I)yrinate a,c-diamide-[corrinoid adenosyltranferase] → 2 adenosyl-cob(III)yrinate a,c-diamide + 2 triphosphate + 2 a in the cytosol. ATP:cob(I)yrinic acid-a,c-diamide Cobeta-adenosyltransferase, no gene assigned.
- adenosyl-cob(III)yrinate a,c-diamide + 4 L-glutamine + 4 ATP + 4 H2O → 4 H+ + 4 L-glutamate + adenosylcobyrate + 4 ADP + 4 phosphate in the cytosol. adenosylcobyric acid synthase (glutamine-hydrolysing), encoded by bin_041_contig1254_3970_5508_-.
- ATP + adenosylcobyrate + (R)-1-aminopropan-2-ol → H+ + ADP + phosphate + adenosylcobinamide in the cytosol. CbiB, encoded by bin_041_contig1254_2223_3323_+.
- ATP + adenosylcobyrate + (R)-1-amino-2-propanol O-2-phosphate → ADP + adenosyl-cobinamide phosphate + phosphate + H+ in the cytosol. adenosylcobyric acid:(R)-1-aminopropan-2-yl phosphate ligase, encoded by bin_041_contig1254_2223_3323_+.
- cob(II)alamin-[CblC-CblD complex] + a → cob(II)alamin-[corrinoid adenosyltranferase] + a [cyanocobalamin reductase CblC] + a [cobalamin trafficking protein CblD] in the cytosol. RXN-19349, no gene assigned.
- 1-kestotriose + H2O → D-fructofuranose + sucrose in the cytosol. RXN-1841, encoded by (bin_041_contig806_4686_4832_+) or (bin_041_contig806_4939_5262_+) or (bin_041_contig806_5317_5559_+).
- (2S)-ethylmalonyl-CoA ⇌ (2R)-ethylmalonyl-CoA in the cytosol. (2S)-ethylmalonyl-CoA epimerase, encoded by (bin_041_contig992_3267_3509_+) or (bin_041_contig992_3109_3264_+).
- 2 ATP + 2 cob(II)inamide + a [reduced flavoprotein] → 2 adenosylcobinamide + 2 triphosphate + an [oxidized flavoprotein] + 2 H+ in the cytosol. ATP:cobinamide Cobeta-adenosyltransferase, encoded by bin_041_contig1254_5505_6281_-.
- ampicillin + H2O → (4S)-2-[(S)-[(2R)-2-amino-2-phenylacetamido](carboxylato)methyl]-5,5-dimethyl-1,3-thiazolidine-4-carboxylate + H+ in the cytosol. RXN-20894, encoded by (bin_041_contig792_3082_3453_-) or (bin_041_contig487_2545_2793_-) or (bin_041_contig873_1738_2190_-) or (bin_041_contig487_2853_3149_-) or (bin_041_contig487_3230_3367_-) or (bin_041_contig1061_3502_3921_-).
- (R)-methylmalonyl-CoA ⇌ (S)-methylmalonyl-CoA in the cytosol. (R)-2-Methyl-3-oxopropanoyl-CoA 2-epimerase, encoded by (bin_041_contig992_3267_3509_+) or (bin_041_contig992_3109_3264_+).
- L-isoleucine ⇌ D-allo-isoleucine in the cytosol. RXN-16430, encoded by bin_041_contig441_934_2283_-.
- a β-lactam + H2O → a substituted β-amino acid + H+ in the cytosol. ampicillinase, encoded by (bin_041_contig792_3082_3453_-) or (bin_041_contig487_2545_2793_-) or (bin_041_contig873_1738_2190_-) or (bin_041_contig487_2853_3149_-) or (bin_041_contig487_3230_3367_-) or (bin_041_contig1061_3502_3921_-).
- H2O + 2-phosphoglycolate → glycolate + phosphate in the cytosol. 2-Phosphoglycolate phosphohydrolase, encoded by bin_041_contig802_3605_4309_-.
- glycolate + dioxygen → glyoxylate + hydrogen peroxide in the cytosol. (S)-2-Hydroxy-acid:oxygen 2-oxidoreductase, encoded by (bin_041_contig293_1054_1206_+) or (bin_041_contig960_2_517_-) or (bin_041_contig293_1573_1851_+) or (bin_041_contig293_2206_2646_+).
- 2 ATP + 2 cob(II)alamin + a [reduced flavoprotein] → 2 adenosylcobalamin + 2 triphosphate + an [oxidized flavoprotein] + 2 H+ in the cytosol. RXN-19335, encoded by bin_041_contig1254_5505_6281_-.
- all-trans-decaprenyl diphosphate + 1,4-dihydroxy-2-naphthoate + H+ → demethylmenaquinol-10 + diphosphate + CO2 in the cytosol. RXN-9358, encoded by bin_041_contig441_4398_4934_-.
- a cytidine34 in tRNAIle2 + L-lysine + ATP → a lysidine34 in tRNAIle2 + AMP + diphosphate + 2 H+ in the cytosol. L-lysine:[tRNAIle2]-cytidine34 ligase (AMP-forming), encoded by bin_041_contig256_4839_6068_-.
- all-trans-nonaprenyl diphosphate + 1,4-dihydroxy-2-naphthoate + H+ → demethylmenaquinol-9 + diphosphate + CO2 in the cytosol. RXN-9204, encoded by bin_041_contig441_4398_4934_-.
- all-trans-tridecaprenyl diphosphate + 1,4-dihydroxy-2-naphthoate + H+ → demethylmenaquinol-13 + diphosphate + CO2 in the cytosol. RXN-9365, encoded by bin_041_contig441_4398_4934_-.
- 2 ATP + 2 cob(II)alamin-[CblC-CblD complex] + a [reduced flavoprotein] + 2 an apo-methylmalonyl-CoA mutase → 2 adenosylcobalamin-[methylmalonyl-CoA mutase] + 2 triphosphate + an [oxidized flavoprotein] + 2 a [cyanocobalamin reductase CblC] + 2 a [cobalamin trafficking protein CblD] in the cytosol. RXN-19369, encoded by bin_041_contig1254_5505_6281_-.
- butan-1-ol + NADP+ ⇌ H+ + 1-butanal + NADPH in the cytosol. rxn02528, encoded by (bin_041_contig984_316_732_+) or (bin_041_contig984_771_971_+) or (bin_041_contig984_2_283_+).
- 2-oxovalerate + H+ ⇌ 1-butanal + CO2 in the cytosol. RXN-14985, encoded by (bin_041_contig975_3662_3925_-) or (bin_041_contig975_3963_4175_-) or (bin_041_contig975_3344_3640_-).
- geranylgeranyl diphosphate + 1,4-dihydroxy-2-naphthoate + H+ → demethylmenaquinol-4 + diphosphate + CO2 in the cytosol. RXN-19668, encoded by bin_041_contig441_4398_4934_-.
- adenosylcob(III)alamin-[corrinoid adenosyltranferase] + an apo-methylmalonyl-CoA mutase + H+ → adenosylcobalamin-[methylmalonyl-CoA mutase] + a in the cytosol. RXN-19364, no gene assigned.
- a peptide with a leader sequence + H2O → a peptide + a leader sequence in the cytosol. Escherichia coli leader peptidase, encoded by (bin_041_contig79_1725_2222_-) or (bin_041_contig79_2173_2400_-).
- all-trans-dodecaprenyl diphosphate + 1,4-dihydroxy-2-naphthoate + H+ → demethylmenaquinol-12 + diphosphate + CO2 in the cytosol. RXN-9360, encoded by bin_041_contig441_4398_4934_-.
- ATP + dGMP ⇌ ADP + dGDP in the cytosol. ATP:(d)GMP phosphotransferase, no gene assigned.
- ATP + dAMP ⇌ ADP + dADP in the cytosol. ATP:AMP phosphotransferase, no gene assigned.
- FAD → AMP + riboflavin cyclic-4',5'-phosphate in the cytosol. FAD AMP-lyase (cyclic-FMN-forming), encoded by (bin_041_contig584_6267_6428_+) or (bin_041_contig584_5492_6250_+) or (bin_041_contig584_5215_5562_+).
- α-L-arabinopyranose + NADP+ → L-arabinono-1,4-lactone + NADPH + H+ in the cytosol. RXN-8774, encoded by bin_041_contig798_1308_1886_-.
- H+ + all-trans-hexaprenyl diphosphate + 1,4-dihydroxy-2-naphthoate → demethylmenaquinol-6 + diphosphate + CO2 in the cytosol. RXN-9217, encoded by bin_041_contig441_4398_4934_-.
- (indol-3-yl)ethanol + NADP+ ⇌ H+ + NADPH + (indol-3-yl)acetaldehyde in the cytosol. indole acetaldehyde reductase, encoded by (bin_041_contig984_316_732_+) or (bin_041_contig984_771_971_+) or (bin_041_contig984_2_283_+).
- all-trans-octaprenyl diphosphate + 1,4-dihydroxy-2-naphthoate + H+ → demethylmenaquinol-8 + diphosphate + CO2 in the cytosol. 1,4-dihydroxy-2-naphthoate octaprenyltransferase, encoded by bin_041_contig441_4398_4934_-.
- H2O + 2-O-(α-D-mannosyl)-3-phospho-D-glycerate → 2-O-(α-D-mannosyl)-D-glycerate + phosphate in the cytosol. alpha-D-mannosyl-3-phosphoglycerate phosphohydrolase, encoded by bin_041_contig797_2611_2763_-.
- an all-trans-polyisoprenyl diphosphate + 1,4-dihydroxy-2-naphthoate + H+ → a 2-demethylmenaquinol + diphosphate + CO2 in the cytosol. 1,4-dihydroxy-2-naphthoate polyprenyltransferase, encoded by bin_041_contig441_4398_4934_-.
- ethylene glycol + NADP+ ⇌ glycolaldehyde + NADPH + H+ in the cytosol. RXN-14023, encoded by (bin_041_contig984_316_732_+) or (bin_041_contig984_771_971_+) or (bin_041_contig984_2_283_+).
- (R)-citramalate ⇌ citraconate + H2O in the cytosol. (R)-2-Methylmalate hydro-lyase, encoded by bin_041_contig250_3_332_-.
- H+ + all-trans-heptaprenyl diphosphate + 1,4-dihydroxy-2-naphthoate → demethylmenaquinol-7 + diphosphate + CO2 in the cytosol. RXN-9190, encoded by bin_041_contig441_4398_4934_-.
- Fe3+ [extracellular] + ATP [cytosol] + H2O [cytosol] → Fe3+ [cytosol] + ADP [cytosol] + phosphate [cytosol] + H+ [cytosol]. Fe3+-ABC transport, encoded by (bin_041_contig580_1647_2147_-) or (bin_041_contig580_1510_1641_-).
- (E)-2-hexenol + NADP+ ⇌ (E)-2-hexenal + NADPH + H+ in the cytosol. RXN-12299, encoded by (bin_041_contig984_316_732_+) or (bin_041_contig984_771_971_+) or (bin_041_contig984_2_283_+).
- all-trans-undecaprenyl diphosphate + 1,4-dihydroxy-2-naphthoate + H+ → demethylmenaquinol-11 + diphosphate + CO2 in the cytosol. RXN-9359, encoded by bin_041_contig441_4398_4934_-.
- H+ + D-glycero-α-D-manno-heptose 1-phosphate + GTP ⇌ GDP-D-glycero-α-D-manno-heptose + diphosphate in the cytosol. D-glycero-alpha-D-manno-heptose 1-phosphate guanylyltransferase, encoded by bin_041_contig794_2_154_-.
- 1,3,4-butanetriol + NADP+ ⇌ (3R)-3,4-dihydroxybutanal + NADPH + H+ in the cytosol. RXN0-7154, encoded by (bin_041_contig984_316_732_+) or (bin_041_contig984_771_971_+) or (bin_041_contig984_2_283_+).
- D-sedoheptulose 7-phosphate ⇌ D-glycero-D-manno-heptose 7-phosphate in the cytosol. D-glycero-D-manno-heptose 7-phosphate aldose-ketose-isomerase, encoded by bin_041_contig794_273_851_-.
- D-glycero-D-manno-heptose 7-phosphate + ATP ⇌ D-glycero-α-D-manno-heptose 1,7-bisphosphate + ADP + H+ in the cytosol. ATP:D-glycero-alpha-D-manno-heptose 7-phosphate 1-phosphotransferase, encoded by (bin_041_contig794_1550_1828_-) or (bin_041_contig794_963_1523_-).
- D-glycero-D-manno-heptose 7-phosphate + ATP ⇌ H+ + D-glycero-β-D-manno-heptose 1,7-bisphosphate + ADP in the cytosol. ATP:D-glycero-beta-D-manno-heptose 7-phosphate 1-phosphotransferase, encoded by (bin_041_contig815_2902_3153_+) or (bin_041_contig815_3408_3776_+) or (bin_041_contig206_1238_1729_+).
- β-L-arabinopyranose ⇌ L-ribulose in the cytosol. L-Arabinose ketol-isomerase, encoded by bin_041_contig982_3_377_+.
- ATP [cytosol] + a ferric hydroxamate complex [extracellular] + H2O [cytosol] → ADP [cytosol] + phosphate [cytosol] + a ferric hydroxamate complex [cytosol] + H+ [cytosol]. ABC-11-RXN.cp, encoded by (bin_041_contig456_897_1256_-) or (bin_041_contig24_3_749_+).
- ATP [cytosol] + iron(III)-enterobactin complex [extracellular] + H2O [cytosol] → ADP [cytosol] + phosphate [cytosol] + iron(III)-enterobactin complex [cytosol] + H+ [cytosol]. ABC-10-RXN.cp, encoded by (bin_041_contig456_897_1256_-) or (bin_041_contig24_3_749_+).
- α-D-galactopyranose ⇌ D-Tagatose in the cytosol. RXN-22738, encoded by bin_041_contig982_3_377_+.
- ATP [cytosol] + iron(III) dicitrate [extracellular] + H2O [cytosol] → ADP [cytosol] + phosphate [cytosol] + iron(III) dicitrate [cytosol] + H+ [cytosol]. Fe(III)dicitrate-ABC transport, encoded by (bin_041_contig456_897_1256_-) or (bin_041_contig24_3_749_+).
- FMNH2 + dioxygen → 5,6-dimethylbenzimidazole + D-erythrose 4-phosphate + dialurate in the cytosol. 5,6-dimethylbenzimidazole synthase, encoded by bin_041_contig1254_3412_3777_+.
- D-erythrose 4-phosphate ⇌ D-threose 4-phosphate in the cytosol. RXN-22715, encoded by (bin_041_contig395_1541_2233_-) or (bin_041_contig317_4259_4906_-).
- 2-dehydro-3-deoxy-D-galactonate + ATP ⇌ H+ + 2-dehydro-3-deoxy-D-galactonate 6-phosphate + ADP in the cytosol. ATP:2-dehydro-3-deoxy-galactonokinase, encoded by bin_041_contig97_2411_3370_+.
- a 23S rRNA uridine1911/1915/1917 → a pseudouridine1911/1915/1917 in 23S rRNA in the cytosol. 23S rRNA pseudouridine1911/1915/1917 synthase, encoded by (bin_041_contig24_3269_4024_-) or (bin_041_contig5_3_623_+).
- H2O + diphosphate → H+ + 2 phosphate in the cytosol. Pyrophosphate phosphohydrolase, encoded by (bin_041_contig331_1705_1914_-) or (bin_041_contig331_1545_1673_-) or (bin_041_contig874_2697_3107_-) or (bin_041_contig592_1567_2178_-).
- H+ + 5-fluorocytosine + H2O ⇌ 5-fluorouracil + ammonium in the cytosol. cytosine deaminase, encoded by (bin_041_contig591_5015_5176_-) or (bin_041_contig591_4114_4638_-).
- UDP-N-acetyl-α-D-muramoyl-L-alanyl-γ-D-glutamyl-meso-2,6-diaminopimelate + D-alanyl-D-lactate + ATP → UDP-N-acetyl-α-D-muramoyl-L-alanyl-γ-D-glutamyl-meso-2,6-diaminopimeloyl-D-alanyl-D-lactate + ADP + phosphate + H+ in the cytosol. RXN-22608, encoded by (bin_041_contig291_4343_4840_-) or (bin_041_contig1050_3_1058_+).
- 5-methylcytosine + H2O + H+ ⇌ thymine + ammonium in the cytosol. cytosine deaminase, encoded by (bin_041_contig591_5015_5176_-) or (bin_041_contig591_4114_4638_-).
- 5,6-dihydrothymine + NAD+ ⇌ thymine + NADH + H+ in the cytosol. 5,6-Dihydrothymine:NAD+ oxidoreductase, encoded by (bin_041_contig140_2748_3302_+) or (bin_041_contig140_3443_3691_+) or (bin_041_contig140_2414_2560_+) or (bin_041_contig140_2593_2736_+) or (bin_041_contig140_1339_2028_+) or (bin_041_contig140_1038_1361_+) or (bin_041_contig140_1980_2402_+).
- L-threonine + NAD+ → aminoacetone + CO2 + NADH in the cytosol. RXN-14249, encoded by (bin_041_contig437_3593_3817_+) or (bin_041_contig437_4520_4741_+) or (bin_041_contig437_3991_4251_+).
- 2-dehydro-3-deoxy-D-gluconate 6-phosphate → D-glyceraldehyde 3-phosphate + pyruvate in the cytosol. 2-dehydro-3-deoxy-D-gluconate-6-phosphate, encoded by bin_041_contig97_1771_2394_+.
- L-2-amino-3-oxobutanoate + H+ → aminoacetone + CO2 in the cytosol. L-2-amino-3-oxobutanoate decarboxylation (spontaneous), no gene assigned.
- ATP + dZMP → ADP + dZDP in the cytosol. RXN-22498, no gene assigned.
- a tRNA precursor + H2O → mature tRNA + a single-stranded oligoribonucleotide in the cytosol. 3 tRNase, encoded by bin_041_contig238_5046_5702_-.
- inulobiose + H2O → 2 D-fructofuranose in the cytosol. RXN-22587, encoded by (bin_041_contig806_4939_5262_+) or (bin_041_contig161_2664_3167_+) or (bin_041_contig806_5317_5559_+) or (bin_041_contig161_2134_2826_+) or (bin_041_contig806_4686_4832_+) or (bin_041_contig161_3184_3504_+) or (bin_041_contig161_1959_2243_+).
- a β-D-fructofuranoside + H2O → β-D-fructofuranose + a glycoside in the cytosol. RXN-9985, encoded by (bin_041_contig806_4939_5262_+) or (bin_041_contig161_2664_3167_+) or (bin_041_contig806_5317_5559_+) or (bin_041_contig161_2134_2826_+) or (bin_041_contig806_4686_4832_+) or (bin_041_contig161_3184_3504_+) or (bin_041_contig161_1959_2243_+).
- H2O + a protein → 2 a peptide + 2 H+ in the cytosol. 3.4.21.92-RXN, encoded by (bin_041_contig238_3673_4935_-) or (bin_041_contig776_2791_3072_-).
- S-adenosyl-L-methionine + a pseudouridine1915 in 23S rRNA → S-adenosyl-L-homocysteine + an N3-methylpseudouridine1915 in 23S rRNA + H+ in the cytosol. 23S rRNA (pseudouridine1915-N3)-methyltransferase, encoded by (bin_041_contig535_3245_3649_+) or (bin_041_contig238_2639_3118_-) or (bin_041_contig256_3449_4003_+).
- ω-saturated C55 dolichol phosphate + GDP-α-D-mannose ⇌ β-D-mannosyl-(C55 ω-saturated dolichyl phosphate) + GDP in the cytosol. RXN-16602, encoded by (bin_041_contig1048_1242_2114_-) or (bin_041_contig1048_2246_2497_-) or (bin_041_contig1078_3_1118_+).
- L-tyrosine + 3-phenyl-2-oxopropanoate ⇌ 3-(4-hydroxyphenyl)pyruvate + L-phenylalanine in the cytosol. aromatic-amino-acid:2-oxoglutarate aminotransferase, encoded by (bin_041_contig137_3034_3759_-) or (bin_041_contig137_2297_2830_-).
- a plastoquinone [cytosol] + 2 e- [cytosol] + 2 H+ [extracellular] → a plastoquinol [cytosol]. RXN-12648, no gene assigned.
- glycerophosphoserine + H2O → sn-glycerol 3-phosphate + L-serine + H+ in the cytosol. Glycerophosphodiester phosphodiesterase (Glycerophosphoserine), encoded by (bin_041_contig1044_244_459_+) or (bin_041_contig589_4006_4707_+) or (bin_041_contig589_4704_5021_+).